blankName (saracardoso/Metabolic_Models): Fatty acid oxidation (part 3 of 3)
Organism: Homo sapiens
455 reactions and 65 genes.

reaction | equation | compartment | EC | gene rule | PMID
MAR03507: RE3173R | H+ + NADPH + trans,cis,cis,cis,cis-2,12,15,18,21-tetracosapentaenoyl-CoA <=> 12,15,18,21-tetracosatetraenoyl-CoA + NADP+ | endoplasmic reticulum | - | ELOVL1 | 10970790
MAR03404: RE3120R | (5Z,8Z,11Z,14Z,17Z)-eicosapentaenoyl-CoA + H+ + malonyl-CoA => CO2 + CoA + 3-oxo-docosa-7,10,13,16,19-all-cis-pentaenoyl-CoA | endoplasmic reticulum | 1.2.1.48 | ELOVL5 or ELOVL1 or ELOVL6 or ELOVL2 | 10970790
MAR03405: RE3121R | H+ + NADPH + 3-oxo-docosa-7,10,13,16,19-all-cis-pentaenoyl-CoA <=> NADP+ + 3(S)-hydroxy-docosa-7,10,13,16,19-all-cis-pentaenoyl-CoA | endoplasmic reticulum | 6.2.1.24 | ELOVL1 | 10970790
MAR03410: RE3122R | 3(S)-hydroxy-docosa-7,10,13,16,19-all-cis-pentaenoyl-CoA <=> H2O + 2-trans-7,10,13,16,19-all-cis-docosahexaenoyl-CoA | endoplasmic reticulum | 1.2.1.48 | ELOVL1 | 10970790
MAR03403: RE3119R | H+ + NADPH + 2-trans-7,10,13,16,19-all-cis-docosahexaenoyl-CoA <=> (7Z,10Z,13Z,16Z,19Z)-docosapentaenoyl-CoA + NADP+ | endoplasmic reticulum | 1.14.11.18 | ELOVL1 | 10970790
MAR03437: RE3147C | (4Z,7Z,10Z,13Z,16Z,19Z)-docosahexaenoyl-CoA + 3 H+ + NADPH => (7Z,10Z,13Z,16Z)-docosatetraenoyl-CoA + NADP+ | cytosol | - | - | 10970790 Closed in the default model.
MAR03439: RE3148C | (7Z,10Z,13Z,16Z)-docosatetraenoyl-CoA + malonyl-CoA => 3-oxo-tetracosa-9,12,15,18,21-all-cis-pentaenoyl-CoA + CO2 + CoA + H+ | cytosol | - | ELOVL5 or ELOVL4 or ELOVL6 or ELOVL2 | 10970790
MAR03438: RE3147R | (4Z,7Z,10Z,13Z,16Z,19Z)-docosahexaenoyl-CoA + 3 H+ + NADPH <=> (7Z,10Z,13Z,16Z)-docosatetraenoyl-CoA + NADP+ | endoplasmic reticulum | - | ELOVL1 | 10970790
MAR03485: RE3161R | H+ + linoleoyl-CoA + malonyl-CoA => CO2 + CoA + 3-oxoeicosa-cis,cis-11,14-dienoyl-CoA | endoplasmic reticulum | - | ELOVL5 or ELOVL1 or ELOVL6 or ELOVL2 | 10970790
MAR03487: RE3162R | H+ + NADPH + 3-oxoeicosa-cis,cis-11,14-dienoyl-CoA <=> NADP+ + (3S)-hydroxy-eicosa-cis,cis-11,14-dienoyl-CoA | endoplasmic reticulum | - | ELOVL1 | 10970790
MAR03490: RE3163R | (3S)-hydroxy-eicosa-cis,cis-11,14-dienoyl-CoA <=> H2O + trans,cis,cis-2,11,14-eicosatrienoyl-CoA | endoplasmic reticulum | - | ELOVL1 | 10970790
MAR03492: RE3164R | H+ + NADPH + trans,cis,cis-2,11,14-eicosatrienoyl-CoA <=> (11Z,14Z)-eicosadienoyl-CoA + NADP+ | endoplasmic reticulum | - | ELOVL1 | 10970790
MAR03494: RE3165R | dihomo-gamma-linolenoyl-CoA + H+ + malonyl-CoA => CO2 + CoA + 3-oxo-docosa-cis,cis,cis-10,13,16-trienoyl-CoA | endoplasmic reticulum | - | ELOVL5 or ELOVL1 or ELOVL6 or ELOVL2 | 10970790
MAR03495: RE3166R | H+ + NADPH + 3-oxo-docosa-cis,cis,cis-10,13,16-trienoyl-CoA <=> NADP+ + 3(S)-hydroxy-10,13,16-all-cis-docosatrienoyl-CoA | endoplasmic reticulum | 6.2.1.3 | ELOVL1 | 10970790
MAR03496: RE3167R | 3(S)-hydroxy-10,13,16-all-cis-docosatrienoyl-CoA <=> H2O + trans,cis,cis,cis-2,10,13,16-docosatetraenoyl-CoA | endoplasmic reticulum | 1.3.1.70 | ELOVL1 | 10970790
MAR03497: RE3168R | H+ + NADPH + trans,cis,cis,cis-2,10,13,16-docosatetraenoyl-CoA <=> 10,13,16-docosatrienoyl-CoA + NADP+ | endoplasmic reticulum | 2.3.1.16 | ELOVL1 | 10970790
MAR04438: Transport of 2-Methylcrotonoyl Coenzyme A into Cytosol | tiglyl-CoA [mitochondria] <=> tiglyl-CoA [cytosol] | several | - | DBI | 20511713, 11859412, 16908521, 8001684
MAR04439: Transport of (R)-3-Hydroxybutanoyl Coenzyme A into Cytosol | (R)-3-hydroxybutanoyl-CoA [mitochondria] <=> (R)-3-hydroxybutanoyl-CoA [cytosol] | several | - | DBI | 20511713, 11859412, 16908521, 8001684
MAR04463: Transport of Decenoyl Carnitine into Extra Cellular Space | Decenoyl Carnitine [cytosol] => Decenoyl Carnitine [extracellular] | several | - | - | 19720082 Closed in the default model.
MAR04659: Transport of Butyryl Carnitine into the Extra Cellular Space | O-butanoylcarnitine [cytosol] => O-butanoylcarnitine [extracellular] | several | 1.1.1.62 | - | 19720082 Closed in the default model.
MAR04751: Transport of Octenoyl Carnitine into the Extra Cellular Space | Octenoyl Carnitine [cytosol] => Octenoyl Carnitine [extracellular] | several | - | - | 12828998 Closed in the default model.
MAR04753: Transport of Octanoyl Carnitine into the Extra Cellular Space | L-octanoylcarnitine [cytosol] => L-octanoylcarnitine [extracellular] | several | - | - | 19720082 Closed in the default model.
MAR04783: Transport of Decanoate (N-C10:0) into the E.R. by Diffusion | decanoic acid [cytosol] => decanoic acid [endoplasmic reticulum] | several | - | - | 20086080, 16829065, 19801636, 10446294 Closed in the default model.
MAR06348: Fatty Acid Omega Oxidation (Mc10->W-Ohmc10), Endoplasmatic Reticulum | H+ + NADPH + O2 + decanoic acid => H2O + NADP+ + W-Hydroxydecanoicacid | endoplasmic reticulum | - | CYP4F2 and CYP4F3 | - Closed in the default model.
MAR06724: Transport of W-Hydroxydecanoic Acid by Diffusion | W-Hydroxydecanoicacid [endoplasmic reticulum] => W-Hydroxydecanoicacid [cytosol] | several | - | - | 10331655, 11478366 Closed in the default model.
MAR06376: Fatty Acid Omega Oxidation (W-Ohmc10->Dc10) | H2O + 2 NAD+ + W-Hydroxydecanoicacid => 3 H+ + 2 NADH + Sebacicacid | cytosol | - | ALDH3A2 and ADH5 | - Closed in the default model.
MAR06804: Activation of Sebacic Acidd | ATP + CoA + Sebacicacid => AMP + PPi + Sebacoyl Coenzyme A | cytosol | - | - | 16103133 Closed in the default model.
MAR06805: Transport of Sebacic Acid into Cytosol (Diffusion) | Sebacicacid [peroxisome] <=> Sebacicacid [cytosol] | several | - | - | 20086080, 16829065, 19801636, 10446294
MAR04798: Transport of Dodecenoyl Carnitine into Extra Cellular Space | Dodecenoyl Carnitine [cytosol] => Dodecenoyl Carnitine [extracellular] | several | - | - | 20026021 Closed in the default model.
MAR04801: Transport of Decadienoyl Carnitine into the Extra Cellular Space | Decadienoyl Carnitine [cytosol] => Decadienoyl Carnitine [extracellular] | several | - | - | 21215187 Closed in the default model.
MAR04805: Absorption Or Uptake of 13-Docosenoic Acid into Cells | ATP [cytosol] + cis-erucic acid [extracellular] + CoA [cytosol] => AMP [cytosol] + PPi [cytosol] + 13-Docosenoyl Coenzyme A [cytosol] | several | - | SLC27A5 or SLC27A6 or SLC27A1 or SLC27A2 or SLC27A3 or SLC27A4 | 16868315, 17901542, 16357361, 17495600
MAR04807: Transport of Docosanoic Acid by Diffusion | behenic acid [cytosol] => behenic acid [endoplasmic reticulum] | several | - | - | 10331655, 11478365 Closed in the default model.
MAR05425: Fatty Acid Omega Oxidation by Hydroxylases (C22->C22Dc), Endoplasmatic Reticulum | behenic acid + 2 H+ + 3 NADPH + 3 O2 => 4 H2O + 3 NADP+ + Docosanedioicacid | endoplasmic reticulum | - | CYP4F2 and CYP4F3 | 15716582, 19783438 Closed in the default model.
MAR04809: Transport of Docosanedioic Acid by Diffusion | Docosanedioicacid [endoplasmic reticulum] => Docosanedioicacid [cytosol] | several | - | - | 10331655, 11478366 Closed in the default model.
MAR04813: Excretion of Docosanedioic Acid | Docosanedioicacid [cytosol] => Docosanedioicacid [extracellular] | several | - | - | 15716582 Closed in the default model.
MAR05427: Fatty Acid Omega Oxidation (C22->W-Ohc22), Endoplasmatic Reticulum | behenic acid + NADPH + O2 => H2O + NADP+ + W-Hydroxydocosanoicacid | endoplasmic reticulum | - | CYP4F2 and CYP4F3 | 15716582, 19783438 Closed in the default model.
MAR06769: Transport of W-Hydroxydocosanoic Acid by Diffusion | W-Hydroxydocosanoicacid [endoplasmic reticulum] => W-Hydroxydocosanoicacid [cytosol] | several | - | - | 10331655, 11478366 Closed in the default model.
MAR06350: Fatty Acid Omega Oxidation (W-Ohc22->C22Dc) | H2O + 2 NAD+ + W-Hydroxydocosanoicacid => 2 H+ + 2 NADH + Docosanedioicacid | cytosol | - | ALDH3A2 and ADH5 | 15716582 Closed in the default model.
MAR04968: Fatty Acid Beta Oxidation (C10:1->C8:0), Peroxisomal | (2E)-decenoyl-CoA + CoA + H2O + NAD+ => acetyl-CoA + H+ + NADH + octanoyl-CoA | peroxisome | - | ACAA1 and EHHADH and HSD17B4 | 20558530
MAR05069: Fatty Acid Beta Xoidation (C12:1->C10), Peroxisomal | (2E)-dodecenoyl-CoA + CoA + H2O + NAD+ => acetyl-CoA + decanoyl-CoA + H+ + NADH | peroxisome | - | ACAA1 and EHHADH and HSD17B4 | 10709653, 11296696, 11330072, 16766224
MAR05186: Fatty Acid Alpha Oxidation (2-Hydroxyphytanoyl Coenzyme A) (NADP), Peroxisomal | 2-hydroxyphytanoyl-CoA + H2O + NADP+ => formyl-CoA + 2 H+ + NADPH + pristanic acid | peroxisome | - | ALDH3A2 and HACL1 | 11356164, 8144536
MAR05187: Fatty Acid Alpha Oxidation (2-Hydroxyphytanoyl Coenzyme A) (NAD), Peroxisomal | 2-hydroxyphytanoyl-CoA + H2O + NAD+ => formyl-CoA + 2 H+ + NADH + pristanic acid | peroxisome | - | ALDH3A2 and HACL1 | 11591435 Closed in the default model.
MAR05341: Fatty Acid Omega Oxidation (C16->W-Ohc16), Endoplasmatic Reticulum | H+ + NADPH + O2 + palmitate => H2O + NADP+ + 16-hydroxyhexadecanoic acid | endoplasmic reticulum | - | CYP4F2 and CYP4F3 | 4703570, 9827430, 15060085 Closed in the default model.
MAR06773: Transport of W-Hydroxypalmitic Acid by Diffusion | 16-hydroxyhexadecanoic acid [endoplasmic reticulum] => 16-hydroxyhexadecanoic acid [cytosol] | several | - | - | 10331655, 11478366 Closed in the default model.
MAR06349: Fatty Acid Omega Oxidation (W-Ohc16->C16Dc) | 16-hydroxyhexadecanoic acid + H2O + 2 NAD+ => 3 H+ + 2 NADH + Hexadecanediocacid | cytosol | - | ALDH3A2 and ADH5 | 15060085, 4062873 Closed in the default model.
MAR06498: Transport of Hexadecanedioc Acid by Diffusion | Hexadecanediocacid [cytosol] <=> Hexadecanediocacid [endoplasmic reticulum] | several | - | - | 10331655, 11478366
MAR05334: Fatty Acid Activation (C16Dc), Endoplasmatic Reticulum | ATP + CoA + Hexadecanediocacid => AMP + PPi + Hexadecanedioyl Coenzyme A | endoplasmic reticulum | - | ACSL5 | 15060085, 4062873
MAR06499: Transport of Hexadecanedioyl Coa | Hexadecanedioyl Coenzyme A [endoplasmic reticulum] <=> Hexadecanedioyl Coenzyme A [cytosol] | several | - | DBI | 20511713, 11859412, 16908521, 8001684
MAR06502: Transport of Hexadecanedioyl Coa | Hexadecanedioyl Coenzyme A [endoplasmic reticulum] => Hexadecanedioyl Coenzyme A [peroxisome] | several | - | DBI | 20511713, 11859412, 16908521, 8001684
MAR05331: Fatty Acid Beta Oxidation (C16Dc->C14Dc), Peroxisomal | CoA + H2O + NAD+ + O2 + Hexadecanedioyl Coenzyme A => acetyl-CoA + H+ + H2O2 + NADH + Tetradecanedioyl Coenzyme A | peroxisome | - | ACAA1 and EHHADH and HSD17B4 and ACOX1 | 15060085, 9827430
MAR05182: Fatty Acid Beta Oxidation (C14Dc->C12Dc), Peroxisomal | CoA + H2O + NAD+ + O2 + Tetradecanedioyl Coenzyme A => acetyl-CoA + H+ + H2O2 + NADH + Dodecanedioyl Coenzyme A | peroxisome | - | ACAA1 and EHHADH and HSD17B4 and ACOX1 | 15060085, 9827430, 12651823
MAR04509: Thioesterification of Dodecanedioyl Coenzyme A for Release into Cytosol | H2O + Dodecanedioyl Coenzyme A => CoA + H+ + Dodecanedioic Acid | peroxisome | - | ACOT8 | 15007068, 18538142, 16141203
MAR04515: Transport of Dodecanedioic Acid by Diffusion | Dodecanedioic Acid [peroxisome] <=> Dodecanedioic Acid [cytosol] | several | - | - | 20086080, 16829065, 19801636, 10446294
MAR04511: Activation of Dodecanedioic Acid | ATP + CoA + Dodecanedioic Acid => AMP + PPi + Dodecanedioyl Coenzyme A | cytosol | - | - | 16103133 Closed in the default model.
MAR05100: Fatty Acid Beta Oxidation (C12Dc->C10Dc), Peroxisomal | CoA + H2O + NAD+ + O2 + Dodecanedioyl Coenzyme A => acetyl-CoA + H+ + H2O2 + NADH + Sebacoyl Coenzyme A | peroxisome | - | ACAA1 and EHHADH and HSD17B4 and ACOX1 | 15060085, 9827430, 20543534
MAR05026: Fatty Acid Beta Oxidation (C10Dc->C8Dc) | CoA + H2O + NAD+ + O2 + Sebacoyl Coenzyme A => acetyl-CoA + H+ + H2O2 + NADH + Suberyl Coenzyme A | peroxisome | - | ACAA1 and EHHADH and HSD17B4 and ACOX1 | 15060085, 9827430
MAR06345: Fatty Acid Beta Oxidation (C8Dc->C6Dc), Peroxisomal | CoA + H2O + NAD+ + O2 + Suberyl Coenzyme A => acetyl-CoA + H+ + H2O2 + NADH + Adipoyl Coenzyme A | peroxisome | - | ACAA1 and EHHADH and HSD17B4 and ACOX1 | 15060085, 9827430
MAR04445: Production of Adipoyl Carnitine | L-carnitine + Adipoyl Coenzyme A <=> CoA + Adipoyl Carnitine | peroxisome | - | CROT | 15060085, 18264800, 20560540
MAR04447: Thioesterification of Adipoyl Coenzyme A for Release into Cytosol | H2O + Adipoyl Coenzyme A => CoA + H+ + Adipic Acid | peroxisome | - | ACOT8 | 15007068, 18538142, 16141203
MAR04443: Transport into Cytosol (Diffusion) | Adipic Acid [peroxisome] <=> Adipic Acid [cytosol] | several | - | - | 20086080, 16829065, 19801636, 10446294
MAR04441: Activation of Adipic Acid for Formation of Adipoyl Carnitine | ATP + CoA + Adipic Acid => AMP + PPi + Adipoyl Coenzyme A | cytosol | - | - | 16103133 Closed in the default model.
MAR06285: Fatty Acid Beta Oxidation (C6Dc->C4Dc), Peroxisomal | CoA + H2O + NAD+ + O2 + Adipoyl Coenzyme A => acetyl-CoA + H+ + H2O2 + NADH + succinyl-CoA | peroxisome | - | ACAA1 and EHHADH and HSD17B4 and ACOX1 | 15060085, 9827430
MAR06847: Production of Succinyl Carnitine | L-carnitine + succinyl-CoA <=> CoA + Succinyl Carnitine | peroxisome | - | CROT | 15060085, 18264800, 20560540
MAR06852: Thioesterification of Succinyl Coenzyme A for Release into Cytosol | H2O + succinyl-CoA => CoA + H+ + succinate | peroxisome | - | ACOT8 or ACOT4 | 15007068, 18538142, 16141203
MAR11529: Formation of 3-Hydroxy-Adipoyl Coa | H2O + O2 + Adipoyl Coenzyme A => H2O2 + 3-Hydroxy-Adipoyl Coenzyme A | peroxisome | 1.3.3.6, 4.2.1.17 | (EHHADH and ACOX1) or (ECH1 and ACOX1) | 2739576
MAR11530: Formation of 3-Hydroxy-Adipate | H2O + 3-Hydroxy-Adipoyl Coenzyme A => CoA + H+ + 3-Hydroxy-Adipate | peroxisome | - | - | 2739576
MAR06777: Thioesterification of Suberyl Coenzyme A for Release into Cytosol | H2O + Suberyl Coenzyme A => CoA + H+ + Suberic Acid | peroxisome | - | ACOT8 | 15007068, 18538142, 16141203
MAR06821: Transport of Suberic Acid into Cytosol (Diffusion) | Suberic Acid [peroxisome] <=> Suberic Acid [cytosol] | several | - | - | 20086080, 16829065, 19801636, 10446294
MAR06833: Activation of Suberic Acid for Formation of Suberyl Carnitine | ATP + CoA + Suberic Acid => AMP + PPi + Suberyl Coenzyme A | cytosol | - | - | 16103133 Closed in the default model.
MAR06832: Production of Suberyl Carnitine | L-carnitine + Suberyl Coenzyme A <=> CoA + Suberyl Carnitine | peroxisome | - | CROT | 15060085, 18264800, 20560540
MAR11539: Formation of 3-Hydoxy-Suberyl Coa | H2O + O2 + Suberyl Coenzyme A => H2O2 + 3-Hydoxy-Suberyl Coenzyme A | peroxisome | 1.3.3.6, 4.2.1.17 | (EHHADH and ACOX1) or (ECH1 and ACOX1) | -
MAR11540: Formation of 3-Hydoxy-Suberic Acid | H2O + 3-Hydoxy-Suberyl Coenzyme A => CoA + H+ + 3-Hydoxy-Suberic Acid | peroxisome | - | - | -
MAR06809: Production of Sebacoyl Carnitine | L-carnitine + Sebacoyl Coenzyme A <=> CoA + Sebacoyl Carnitine | peroxisome | - | CROT | 15060085, 18264800, 20560540
MAR06810: Thioesterification of Sebacoylcoa for Release into Cytosol | H2O + Sebacoyl Coenzyme A => CoA + H+ + Sebacicacid | peroxisome | - | ACOT8 | 15007068, 18538142, 16141203
MAR11534: Formation of 3-Hydroxy-Sebacoyl Coa | H2O + O2 + Sebacoyl Coenzyme A => H2O2 + 3-Hydroxy-Sebacoyl Coenzyme A | peroxisome | 1.3.3.6, 4.2.1.17 | (EHHADH and ACOX1) or (ECH1 and ACOX1) | 8295400, 14708889, 1444166
MAR11535: Formation of 3-Hydroxy-Sebacic Acid | H2O + 3-Hydroxy-Sebacoyl Coenzyme A => CoA + H+ + 3-Hydroxy-Sebacic Acid | peroxisome | - | - | 8295400, 14708889, 1444166
MAR05106: Production of Dodecanedioyl Carnitine | L-carnitine + Dodecanedioyl Coenzyme A <=> CoA + Dodecanedioyl Carnitine | peroxisome | - | CROT | 15060085, 18264800, 20560540
MAR05343: Fatty Acid Beta Oxidation (C17->C15), Mitochondrial | CoA + FAD + H2O + heptadecanoyl-CoA + NAD+ => acetyl-CoA + FADH2 + H+ + NADH + pentadecanoyl-CoA | mitochondria | - | ACADVL and HADHA and HADHB | 18391478
MAR00755: Beta Oxidation of Long Chain Fatty Acid (Odd Chain) | 6 CoA + 6 FAD + 6 H2O + 6 NAD+ + pentadecanoyl-CoA => 6 acetyl-CoA + 6 FADH2 + 6 H+ + 6 NADH + propanoyl-CoA | mitochondria | 1.3.99.3 | ACADM or ACADS | 2565344 Closed in the default model.
MAR05185: Fatty Acid Beta Oxidation (C15->C13), Mitochondrial | CoA + FAD + H2O + NAD+ + pentadecanoyl-CoA => acetyl-CoA + FADH2 + H+ + NADH + Tridecanoyl Coenzyme A | mitochondria | - | ACADVL and HADHA and HADHB | 18391478
MAR05110: Fatty Acid Beta Oxidation (C13->C11), Mitochondrial | CoA + FAD + H2O + NAD+ + Tridecanoyl Coenzyme A => acetyl-CoA + FADH2 + H+ + NADH + Undecanoyl Coenzyme A | mitochondria | - | ACADVL and HADHA and HADHB | 18391478
MAR05030: Fatty Acid Beta Oxidation (C11->C9), Mitochondrial | CoA + FAD + H2O + NAD+ + Undecanoyl Coenzyme A => acetyl-CoA + FADH2 + H+ + NADH + Nonanoyl Coenzyme A | mitochondria | - | ACADM and ECHS1 and HADH and ACAA2 | 18391478
MAR06347: Fatty Acid Beta Oxidation (C9->C7), Mitochondrial | CoA + FAD + H2O + NAD+ + Nonanoyl Coenzyme A => acetyl-CoA + FADH2 + H+ + NADH + Heptanoyl Coenzyme A | mitochondria | - | ACADM and ECHS1 and HADH and ACAA2 | 18391478
MAR06319: Fatty Acid Beta Oxidation (C7->C5), Mitochondrial | CoA + FAD + H2O + NAD+ + Heptanoyl Coenzyme A => acetyl-CoA + FADH2 + H+ + NADH + Pentanoyl Coenzyme A | mitochondria | - | ACADM and ECHS1 and HADH and ACAA2 | 18391478
MAR05988: Fatty Acid Beta Oxidation (C5->C3), Mitochondrial | CoA + FAD + H2O + NAD+ + Pentanoyl Coenzyme A => acetyl-CoA + FADH2 + H+ + NADH + propanoyl-CoA | mitochondria | - | ACADS and ECHS1 and HADH and ACAA2 | 10200137
MAR05356: Fatty Acid Beta Oxidation (C18:2->C16:2), Mitochondrial | CoA + FAD + H2O + linoleoyl-CoA + NAD+ => acetyl-CoA + FADH2 + H+ + NADH + 7,10-Hexadecadienoyl Coenzyme A | mitochondria | - | ACADVL and HADHA and HADHB | -
MAR05191: Fatty Acid Beta Oxidation (C16:2->C14:2), Mitochondrial | CoA + FAD + H2O + NAD+ + 7,10-Hexadecadienoyl Coenzyme A => acetyl-CoA + FADH2 + H+ + NADH + 5,8-Tetradecadienoyl Coenzyme A | mitochondria | - | ACADVL and HADHA and HADHB | 20195903, 20490924, 17143551
MAR05357: Fatty Acid Beta Oxidation (C18:2->C18:2Oh), Mitochondrial | FAD + H2O + linoleoyl-CoA => FADH2 + 3-Hydroxyoctadecadienoyl Coenzyme A | mitochondria | - | ACADVL and HADHA | 9510849
MAR06688: Transport of 3-Hydroxyoctadecadienoyl Coenzyme A from Mitochondria into Cytosol | 3-Hydroxyoctadecadienoyl Coenzyme A [mitochondria] <=> 3-Hydroxyoctadecadienoyl Coenzyme A [cytosol] | several | - | DBI | 20511713, 11859412, 16908521, 8001684
MAR05380: Fatty Acid Beta Oxidation (C22:5->C22:6), Mitochondrial | (4Z,7Z,10Z,13Z,16Z)-docosapentaenoyl-CoA + FAD => FADH2 + 2,4,7,10,13,16-Docosahexenoyl Coenzyme A | mitochondria | - | ACADVL | 17374501
MAR05404: Fatty Acid Beta Oxidation (C22:6->C22:5), Mitochondrial | H+ + NADPH + 2,4,7,10,13,16-Docosahexenoyl Coenzyme A => NADP+ + 3,7,10,13,16-Docosapentenoyl Coenzyme A | mitochondria | - | DECR1 | 7818482
MAR05383: Isomerization (C22:5), Mitochondrial | 3,7,10,13,16-Docosapentenoyl Coenzyme A => 2,7,10,13,16-Docosapentenoyl Coenzyme A | mitochondria | - | ECI1 | 15351645
MAR05378: Fatty Acid Beta Oxidation (C22:5->C20:4), Mitochondrial | CoA + H2O + NAD+ + 2,7,10,13,16-Docosapentenoyl Coenzyme A => acetyl-CoA + H+ + NADH + 5,8,11,14-Eicosatetraenoyl Coenzyme A | mitochondria | - | HADHA and HADHB | 20195903, 20490924, 17143551
MAR05373: Fatty Acid Beta Oxidation (C20:4->C18:4), Mitochondrial | CoA + FAD + H2O + NAD+ + 5,8,11,14-Eicosatetraenoyl Coenzyme A => acetyl-CoA + FADH2 + H+ + NADH + 3,6,9,12-Octadecatetraenoyl Coenzyme A | mitochondria | - | ACADVL and HADHA and HADHB | 20195903, 20490924, 17143551
MAR05367: Isomerization of (C18:4), Mitochondrial | 3,6,9,12-Octadecatetraenoyl Coenzyme A => 2,6,9,12-Octadecatetraenoyl Coenzyme A | mitochondria | - | ECI1 | 15351645
MAR05360: Fatty Acid Beta Oxidation (C18:4->C16:3), Mitochondrial | CoA + H2O + NAD+ + 2,6,9,12-Octadecatetraenoyl Coenzyme A => acetyl-CoA + H+ + NADH + 4,7,10-Hexadecatrienoyl Coenzyme A | mitochondria | - | HADHA and HADHB | 20195903, 20490924, 17143551
MAR05408: Fatty Acid Beta Oxidation (C22:6->C22:7), Mitochondrial | (4Z,7Z,10Z,13Z,16Z,19Z)-docosahexaenoyl-CoA + FAD => FADH2 + 2,4,7,10,13,16,19-Docosaheptenoyl Coenzyme A | mitochondria | - | ACADVL | 17374501
MAR05412: Fatty Acid Beta Oxidation (C22:7->C22:6), Mitochondrial | H+ + NADPH + 2,4,7,10,13,16,19-Docosaheptenoyl Coenzyme A => NADP+ + 3,7,10,13,16,19-Docosahexenoyl Coenzyme A | mitochondria | - | DECR1 | 7818482
MAR05410: Isomerization (C22:6), Mitochondrial | 3,7,10,13,16,19-Docosahexenoyl Coenzyme A => 2,7,10,13,16,19-Docosahexenoyl Coenzyme A | mitochondria | - | ECI1 | 15351645
MAR05403: Fatty Acid Beta Oxidation (C22:6->C20:5), Mitochondrial | CoA + H2O + NAD+ + 2,7,10,13,16,19-Docosahexenoyl Coenzyme A => acetyl-CoA + H+ + NADH + 5,8,11,14,17-Eicosapentenoyl Coenzyme A | mitochondria | - | ACADVL and HADHA and HADHB | 20195903, 20490924, 17143551
MAR05376: Fatty Acid Beta Oxidation (C20:5->C18:5), Mitochondrial | CoA + FAD + H2O + NAD+ + 5,8,11,14,17-Eicosapentenoyl Coenzyme A => acetyl-CoA + FADH2 + H+ + NADH + 3,6,9,12,15-Octadecapentenoyl Coenzyme A | mitochondria | - | ACADVL and HADHA and HADHB | 20195903, 20490924, 17143551
MAR05370: Isomerization (C18:5), Mitochondrial | 3,6,9,12,15-Octadecapentenoyl Coenzyme A => 2,6,9,12,15-Octadecapentenoyl Coenzyme A | mitochondria | - | ECI1 | 15351645
MAR05369: Fatty Acid Beta Oxidation (C18:5->C16:4), Mitochondrial | CoA + H2O + NAD+ + 2,6,9,12,15-Octadecapentenoyl Coenzyme A => acetyl-CoA + H+ + NADH + 4,7,10,13-Hexadecatetraenoyl Coenzyme A | mitochondria | - | ACADVL and HADHA and HADHB | 20195903, 20490924, 17143551
MAR11752: Hydrolysis of 5, 8, 11, 14, 17-Eicosapentenoylcoa to 5, 8, 11, 14, 17-Eicosapentenoic Acid | H2O + 5,8,11,14,17-Eicosapentenoyl Coenzyme A => CoA + H+ + 5,8,11,14,17-Eicosapentenoic Acid | mitochondria | 3.1.2.2 | ACOT7 or ACOT8 or ACOT13 or ACOT2 | 11755680
MAR05428: Fatty Acid Beta Oxidation (C24:1->C22:1), Peroxisomal | (15Z)-tetracosenoyl-CoA + CoA + H2O + NAD+ + O2 => acetyl-CoA + H+ + H2O2 + NADH + 13-Docosenoyl Coenzyme A | peroxisome | - | ACAA1 and EHHADH and HSD17B4 and ACOX1 | 20626744
MAR05377: Fatty Acid Beta Oxidation (C22:1->C20:1), Peroxisomal | CoA + H2O + NAD+ + O2 + 13-Docosenoyl Coenzyme A => acetyl-CoA + H+ + H2O2 + NADH + 11-Eicosenoyl Coenzyme A | peroxisome | - | ACAA1 and EHHADH and HSD17B4 and ACOX1 | 20626744
MAR05372: Fatty Acid Beta Xoidation (C20:1->C18:1), Peroxisomal | CoA + H2O + NAD+ + O2 + 11-Eicosenoyl Coenzyme A => acetyl-CoA + H+ + H2O2 + NADH + 9-Octadecenoyl Coenzyme A | peroxisome | - | ACAA1 and EHHADH and HSD17B4 and ACOX1 | 20626744, 3821403
MAR05350: Fatty Acid Beta Xoidation (C18:1->C16:1), Peroxisomal | CoA + H2O + NAD+ + O2 + 9-Octadecenoyl Coenzyme A => acetyl-CoA + H+ + H2O2 + NADH + 7-Hexadecenoyl Coenzyme A | peroxisome | - | ACAA1 and EHHADH and HSD17B4 and ACOX1 | 10709653, 11296696, 11330072, 16766224, 3821403
MAR05189: Fatty Acid Beta Xoidation (C16:1->C14:1), Peroxisomal | CoA + H2O + NAD+ + O2 + 7-Hexadecenoyl Coenzyme A => acetyl-CoA + H+ + H2O2 + NADH + 5-Tetradecenoyl Coenzyme A | peroxisome | - | ACAA1 and EHHADH and HSD17B4 and ACOX1 | 10709653, 11296696, 11330072, 16766224
MAR05119: Fatty Acid Beta Xoidation (C14:1->C12:1), Peroxisomal | CoA + H2O + NAD+ + O2 + 5-Tetradecenoyl Coenzyme A => (3Z)-dodecenoyl-CoA + acetyl-CoA + H+ + H2O2 + NADH | peroxisome | - | ACAA1 and EHHADH and HSD17B4 and ACOX1 | 10709653, 11296696, 11330072, 16766224
MAR05999: Fatty Acid Beta Oxidation (C5->C5Oh), Mitochondrial | 3-methylcrotonyl-CoA + H2O => 3-Hydroxyisovaleryl Coenzyme A | mitochondria | - | - | 8582058
MAR06503: Transport of 3-Hydroxyisovalerylcoa from Mitochondria into the Cytosol | 3-Hydroxyisovaleryl Coenzyme A [mitochondria] <=> 3-Hydroxyisovaleryl Coenzyme A [cytosol] | several | - | DBI | 20511713, 11859412, 16908521, 8001684
MAR06452: Fatty Acid Beta Oxidation Trans (C18:2->C16:2), Mitochondrial | (6Z,9Z)-octadecadienoyl-CoA + CoA + FAD + H2O + NAD+ => acetyl-CoA + FADH2 + H+ + NADH + Trans7,10-Hexadecadienoyl Coenzyme A | mitochondria | - | ACADVL and HADHA and HADHB | 20195903, 20490924, 17143551
MAR05192: Fatty Acid Beta Oxidation (C16:2->C16:2Oh), Mitochondrial | FAD + H2O + Trans7,10-Hexadecadienoyl Coenzyme A => FADH2 + 3-Hydroxy Trans7,10-Hexadecadienoyl Coenzyme A | mitochondria | - | ACADVL and HADHA | 21281499
MAR04616: Transport of 3-Hydroxy Trans7, 10-Hexadecadienoylcoa from Mitochondria into Cytosol | 3-Hydroxy Trans7,10-Hexadecadienoyl Coenzyme A [mitochondria] <=> 3-Hydroxy Trans7,10-Hexadecadienoyl Coenzyme A [cytosol] | several | - | DBI | 20511713, 11859412, 16908521, 8001684
MAR06449: Fatty Acid Beta Oxidation Trans (C16:2->C14:2), Mitochondrial | CoA + FAD + H2O + NAD+ + Trans7,10-Hexadecadienoyl Coenzyme A => acetyl-CoA + FADH2 + H+ + NADH + Trans5,8Tetradecadienoyl Coenzyme A | mitochondria | - | ACADVL and HADHA and HADHB | 20195903, 20490924, 17143551
MAR05176: Fatty Acid Beta Oxidation (C14:2->C14:2Oh), Mitochondrial | FAD + H2O + Trans5,8Tetradecadienoyl Coenzyme A => FADH2 + 3-Hydroxy Trans5,8Tetradecadienoyl Coenzyme A | mitochondria | - | ACADVL and HADHA | 21281499
MAR04578: Transport of 3-Hydroxytetradeca Dienoyl Coenzyme A from Mitochondria into Cytosol | 3-Hydroxy Trans5,8Tetradecadienoyl Coenzyme A [mitochondria] <=> 3-Hydroxy Trans5,8Tetradecadienoyl Coenzyme A [cytosol] | several | - | DBI | 20511713, 11859412, 16908521, 8001684
MAR06437: Fatty Acid Beta Oxidation Trans (C14:2->C12:2), Mitochondrial | CoA + FAD + H2O + NAD+ + Trans5,8Tetradecadienoyl Coenzyme A => acetyl-CoA + FADH2 + H+ + NADH + Trans3,6Dodecadienoyl Coenzyme A | mitochondria | - | ACADVL and HADHA and HADHB | 20195903, 20490924, 17143551
MAR06418: Isomerization Trans (C12:2), Mitochondrial | Trans3,6Dodecadienoyl Coenzyme A => Trans2,6Dodecadienoyl Coenzyme A | mitochondria | - | ECI1 | 15351645
MAR06407: Fatty Acid Beta Oxidation Trans (C12:2->C10:1), Mitochondrial | CoA + H2O + NAD+ + Trans2,6Dodecadienoyl Coenzyme A => acetyl-CoA + H+ + NADH + Trans4Decenoyl Coenzyme A | mitochondria | - | ECHS1 and HADH and ACAA2 | 20195903, 20490924, 17143551
MAR06378: Fatty Acid Beta Oxidation Trans (C10:1->C10:2), Mitochondrial | FAD + Trans4Decenoyl Coenzyme A => FADH2 + Cis2Trans4Decadienoyl Coenzyme A | mitochondria | - | ACADM | 15337167
MAR06390: Fatty Acid Beta Oxidation Trans (C10:2->C10:1), Mitochondrial | H+ + NADPH + Cis2Trans4Decadienoyl Coenzyme A => NADP+ + trans-3-decenoyl-CoA | mitochondria | - | DECR1 | 7818482
MAR11736: Hydrolysis of Trans7, 10-Hexadecadienoylcoa to 7Z, 10Z-Hexadecadienoic Acid | H2O + Trans7,10-Hexadecadienoyl Coenzyme A => CoA + H+ + 7Z,10Z-Hexadecadienoic Acid | mitochondria | 3.1.2.2 | ACOT7 or ACOT8 or ACOT13 or ACOT2 | 11755680
MAR06485: Transport of Glutaryl Coenzyme A from Mitochondria into Cytosol | glutaryl-CoA [mitochondria] <=> glutaryl-CoA [cytosol] | several | - | DBI | 20511713, 11859412, 16908521, 8001684
MAR06593: Transport of Isovaleryl Coenzyme A from Mitochondria into Cytosol | isovaleryl-CoA [mitochondria] => isovaleryl-CoA [cytosol] | several | - | DBI | 20511713, 11859412, 16908521, 8001684
MAR06604: Uptake of Vaccenic Acid | ATP [cytosol] + cis-vaccenic acid [extracellular] + CoA [cytosol] => AMP [cytosol] + PPi [cytosol] + 11-Octadecenoyl Coenzyme A [cytosol] | several | - | SLC27A5 or SLC27A6 or SLC27A1 or SLC27A2 or SLC27A3 or SLC27A4 | 16868315, 17901542, 16357361, 17495600 Closed in the default model.
MAR06706: Transport of 3-Hydroxy-Octadecenoyl Carnitine into Extra Cellular Space | 3-Hydroxy-Octadecenoyl Carnitine [cytosol] => 3-Hydroxy-Octadecenoyl Carnitine [extracellular] | several | - | - | 19720082 Closed in the default model.
MAR06846: Activation of Succinate | ATP + CoA + succinate => AMP + PPi + succinyl-CoA | cytosol | - | - | 16103133
MAR06853: Transport of Myristoyl Carnitine into Extra Cellular Space | tetradecenoylcarnitine(5) [cytosol] => tetradecenoylcarnitine(5) [extracellular] | several | - | - | 19720082 Closed in the default model.
MAR06857: Transport of Tetradecenoyl Carnitine into Extra Cellular Space | Tetradecenoyl Carnitine [cytosol] => Tetradecenoyl Carnitine [extracellular] | several | - | - | 19720082 Closed in the default model.
MAR09948: Acylcoa Hydrolase, Cis, Cis-11, 14-Eicosadienoyl Coenzyme A | (11Z,14Z)-eicosadienoyl-CoA + H2O => CoA + H+ + Cis,Cis-11,14-Eicosadienoic Acid | cytosol | 3.1.2.2 | - | -
MAR09949: Acylcoa Hydrolase, Cytosolic | H2O + hexanoyl-CoA => CoA + H+ + Hexanoate (N-C6:0) | cytosol | 3.1.2.2 | - | - Closed in the default model.
MAR09950: Hydrolysis of Tetradecadienoyl Coenzyme A to Cis-5, 8-Tetradecadienoic Acid | H2O + Tetradecadienoyl Coenzyme A => CoA + H+ + Cia-5,8, Tetradecadienoic Acid | cytosol | 3.1.2.2 | - | - Closed in the default model.
MAR11294: Hydrolysis of Fatty Acyl Coenzyme A (14:1) | H2O + Tetradecenoyl Coenzyme A (N-C14:1) => (9E)-tetradecenoic acid + CoA + H+ | cytosol | - | ACOT1 | - Closed in the default model.
MAR11544: Formation of Hexanoic Acid | H2O + hexanoyl-CoA => CoA + H+ + hexanoic acid | cytosol | - | - | 8371066 Closed in the default model.
MAR11545: Formation of 5-Hydroxy-Hexanoate | H+ + hexanoic acid + NADPH + O2 => H2O + NADP+ + 5-Hydroxyhexanoic Acid | cytosol | - | - | 8371066 Closed in the default model.
MAR11548: Formation of 7-Hydroxy-Octanoate | H+ + NADPH + O2 + octanoic acid => H2O + NADP+ + 7-Hydroxy-Octanoate | cytosol | - | - | 8799296, 2094705 Closed in the default model.
MAR11551: Formation of Ethylmalonyl Coa | butyryl-CoA + CO2 => H+ + Ethylmalonyl Coenzyme A | cytosol | - | - | 500826, 8283379, 22133302, 8725270 Closed in the default model.
MAR11552: Formation of Ethylmalonic Acid | H2O + Ethylmalonyl Coenzyme A => CoA + H+ + Ethylmalonic Acid | cytosol | - | - | 500826, 8283379, 22133302, 8725270 Closed in the default model.
MAR11558: Formation of Methyl-Succinyl Coa | Ethylmalonyl Coenzyme A => Methyl-Succinyl Coenzyme A | cytosol | 1.1.1.27 | - | 8799296, 2094705 Closed in the default model.
MAR11559: Formation of Methyl-Succinate | H2O + Methyl-Succinyl Coenzyme A => CoA + H+ + Methyl-Succinate | cytosol | - | - | 8799296, 2094705 Closed in the default model.
MAR11744: Dehydrogenation of Heptadecanoyl Coa | FAD + heptadecanoyl-CoA => FADH2 + Trans-Delta-2-Heptadecanoyl Coenzyme A | mitochondria | 1.3.8.8 | ACADL | -
MAR11745: Hydrolysis of Heptadecenoyl Coa | H2O + Trans-Delta-2-Heptadecanoyl Coenzyme A => CoA + H+ + Trans-Delta-2-Heptadecanoic Acid | mitochondria | 3.1.2.2 | ACOT7 or ACOT8 or ACOT13 or ACOT2 | 11755680
MAR11749: Hydrolysis of Trans, Cis, Cis-2, 11, 14-Eicosatrienoyl Coenzyme A to Trans, Cis, Cis-2, 11, 14-Eicosatrienoic Acid | H2O + trans,cis,cis-2,11,14-eicosatrienoyl-CoA => CoA + H+ + Trans,Cis,Cis-2,11,14-Eicosatrienoic Acid | cytosol | 3.1.2.2 | ACOT7 or ACOT13 or ACOT11 or ACOT1 | 11755680 Closed in the default model.
MAR00562: Electron Transfer Flavoprotein | FADH2 + Electron Transfer Flavoprotein Oxidized => FAD + Electron Transfer Flavoprotein Reduced | mitochondria | - | ETFB and ETFA | 3170610, 7601336
MAR00563: Electron Transfer Flavoprotein-Ubiquinone Oxidoreductase | ubiquinone + Electron Transfer Flavoprotein Reduced => ubiquinol + Electron Transfer Flavoprotein Oxidized | mitochondria | 1.5.5.1 | ETFDH | 10444348, 12049629
MAR01675: Peroxisomal Acyl Coenzyme A Thioesterase | H2O + phytanoyl-CoA => CoA + H+ + Phytanate | peroxisome | - | ACOT2 | 10944470
MAR05323: Fatty Acid Activation (C16Br), Peroxisomal | ATP + CoA + Phytanate => AMP + phytanoyl-CoA + PPi | peroxisome | - | SLC27A2 | 11591435
Boundary reactions, extracellular, both ways: Cis,Cis-11,14-Eicosadienoic Acid.